One subsystem of Lactobacillus plantarum strain Kanjika2007 (Tjmoutinho/Lactobacillus), a genome-scale metabolic model of Lactiplantibacillus plantarum: 7 reactions and 6 genes.
The model file names no subsystems; reactions are grouped by the subsystem or pathway that their identifiers have in BiGG, VMH, KEGG or MetaCyc, so a group may be only a fragment of its pathway.

1. rxn04723, EC 1.2.1.-
   H2O + NAD + 3-Methylsalicylaldehyde ⇌ NADH + 2 H+ + 3-Methylsalicylate  (cytosol)
   Genes: 1590_._307_._peg_._784

2. (2-naphthyl)methanol:NAD+ oxidoreductase, EC 1.1.1.1
   NAD + (2-Naphthyl)methanol ⇌ NADH + H+ + 2-Naphthaldehyde  (cytosol)
   Genes: 1590_._307_._peg_._1247 or 1590_._307_._peg_._1554 or 1590_._307_._peg_._2881 or 1590_._307_._peg_._3011 or 1590_._307_._peg_._320

3. rxn04737, EC 1.2.1.-
   H2O + NAD + 2-Naphthaldehyde ⇌ NADH + 2 H+ + 2-Naphthoic acid  (cytosol)
   Genes: 1590_._307_._peg_._784

4. salicylaldehyde:NAD+ oxidoreductase, EC 1.2.1.-, 1.2.1.65
   H2O + NAD + Salicylaldehyde ⇌ NADH + 2 H+ + SALC  (cytosol)
   Genes: 1590_._307_._peg_._784

5. 1-hydroxymethylnaphthalene:NAD+ oxidoreductase, EC 1.1.1.1
   NAD + 1-Naphthalenemethanol ⇌ NADH + H+ + 1-Naphthaldehyde  (cytosol)
   Genes: 1590_._307_._peg_._1247 or 1590_._307_._peg_._1554 or 1590_._307_._peg_._2881 or 1590_._307_._peg_._3011 or 1590_._307_._peg_._320

6. rxn04727, EC 1.2.1.-
   H2O + NAD + 1-Naphthaldehyde ⇌ NADH + 2 H+ + 1-Naphthoic acid  (cytosol)
   Genes: 1590_._307_._peg_._784

7. rxn04744, EC 1.2.1.-
   H2O + NAD + 4-Hydroxymethylsalicylaldehyde ⇌ NADH + 2 H+ + 4-Hydroxymethylsalicylate  (cytosol)
   Genes: 1590_._307_._peg_._784

Subsystem: Naphthalene degradation